m9-EX_fer_e:2.91Context_Model (extrevaro/e-merlin): Pyrimidine catabolism
Organism: Pseudomonas putida KT2440
5 reactions and 5 genes.
The model file names no subsystems; reactions are grouped by the subsystem or pathway that their identifiers have in BiGG, VMH, KEGG or MetaCyc, so a group may be only a fragment of its pathway.

1. Dihydropyrimidinase (5,6-dihydrouracil), EC 3.5.2.2
   5,6-dihydrouracil + H2O => N-Carbamoyl-beta-alanine + H+  (cytosol)
   Genes: PP_4036

2. B-ureidopropionase, EC 3.5.1.6
   N-Carbamoyl-beta-alanine + H2O + 2 H+ => Beta-Alanine + CO2 + Ammonium  (cytosol)
   Genes: PP_0614 or PP_4034

3. Dihydropyrimidinase (dihydrothymine), EC 3.5.2.2
   5,6-Dihydrothymine + H2O => 3-Ureidoisobutyrate + H+  (cytosol)
   Genes: PP_4036

4. Dihydrouracil dehydrogenase (NADP), EC 1.3.1.2
   5,6-dihydrouracil + NADP+ <=> H+ + NADPH + Uracil  (cytosol)
   Genes: PP_4037 and PP_4038

5. Dihydrothymin dehydrogenase (NADP), EC 1.3.1.2
   5,6-Dihydrothymine + NADP+ <=> H+ + NADPH + Thymine C5H6N2O2  (cytosol)
   Genes: PP_4037 and PP_4038

Genes: PP_4036, PP_0614, PP_4034, PP_4037, PP_4038